Path2Models BMID000000140366: Penicillin and cephalosporin biosynthesis
Organism: Shewanella amazonensis (strain ATCC BAA-1098 / SB2B)
4 reactions and 5 genes.
The model assigns no subsystems; reactions are grouped by the KEGG pathway of their KEGG reaction, so a group may be only a fragment of its pathway. Arrows are two-way because the pipeline did not curate directions.

reaction | equation | compartment | EC | gene rule | PMID
Penicillin amidohydrolase | H2O + penicillin <=> 6-aminopenicillanic acid zwitterion + fatty acid anion | intracellular | 3.5.1.11 | Sama_3540 or MetaCyc_GH0T_3666_MONOMER | -
Penicillin hydrolase | H2O + penicillin <=> penicilloic acid | intracellular | 3.5.2.6 | Sama_1178 | -
R04872 | isopenicillin N(1-) + 2 H2O <=> N-[(5S)-5-ammonio-5-carboxylatopentanoyl]-L-cysteinyl-D-valinate + dioxygen | intracellular | 1.21.3.1 | Sama_1992 or MetaCyc_GH0T_2069_MONOMER | -
L-2-aminohexanedioate:L-cysteine:L-valine ligase (AMP-forming, valine-inverting) | 3 H(+) + 3 diphosphate(3-) + 3 AMP + N-[(5S)-5-ammonio-5-carboxylatopentanoyl]-L-cysteinyl-D-valinate <=> L-valine zwitterion + H2O + L-2-aminoadipate + 3 ATP + L-cysteine zwitterion | intracellular | 6.3.2.26 | - | -

Genes: Sama_3540, MetaCyc_GH0T_3666_MONOMER, Sama_1178, Sama_1992, MetaCyc_GH0T_2069_MONOMER